One subsystem of iTZ479_v2 (SBGlab/SBG_GEMs), a genome-scale metabolic model of Thermotoga maritima MSB8: 5 reactions and 5 genes.

1. glucuronate isomerase (D-glucuronate), EC 5.3.1.12
   D-Glucuronate <-> D-Fructuronate  (cytoplasm)
   Genes: TM_0064

2. Mannonate oxidoreductase, EC 1.1.1.57
   D-Mannonate + NAD+ <-> D-Fructuronate + H+ + NADH  (cytoplasm)
   Genes: TM_0068

3. D-mannonate hydrolyase
   D-Mannonate <-> 2-Dehydro-3-deoxy-D-gluconate + H2O  (cytoplasm)
   Genes: TM_0069

4. 2-dehydro-3-deoxygluconokinase reversible
   2-Dehydro-3-deoxy-D-gluconate + ATP <-> 2-Dehydro-3-deoxy-D-gluconate 6-phosphate + ADP + H+  (cytoplasm)
   Genes: TM_0067

5. 2-dehydro-3-deoxy-phosphogluconate aldolase
   2-Dehydro-3-deoxy-D-gluconate 6-phosphate <-> Glyceraldehyde 3-phosphate + Pyruvate  (cytoplasm)
   Genes: TM_0066

Genes: TM_0067, TM_0066, TM_0064, TM_0068, TM_0069

Subsystem: Glucuronate Metabolism